AGORA 1.03 Lactobacillus delbrueckii subsp. bulgaricus ATCC 11842: Folate metabolism
Organism: Lactobacillus delbrueckii subsp. bulgaricus ATCC 11842
20 reactions and 11 genes.

reaction | equation | compartment | EC | gene rule | PMID
alkaline phosphatase (Dihydroneopterin) | 7,8-dihydroneopterin 3-triphosphate(4-) + 3 H2O → Dihydroneopterin + 2 H+ + 3 phosphate | cytosol | 3.1.3.1 | 390333.10.peg.32 | -
dihydroneopterin aldolase | Dihydroneopterin → 2-Amino-4-hydroxy-6-hydroxymethyl-7,8-dihydropteridine + glycolaldehyde | cytosol | - | 390333.10.peg.223 | -
dihydropteroate synthase | 2-Amino-4-hydroxy-6-hydroxymethyl-7,8-dihydropteridine + 4-Aminobenzoate → Dihydropteroate + H2O | cytosol | - | 390333.10.peg.226 | -
dihydrofolate synthase | ATP + Dihydropteroate + L-glutamate(1-) → ADP + 7,8-Dihydrofolate + H+ + phosphate | cytosol | 6.3.2.12, 6.3.2.17 | (390333.10.peg.680 or 390333.10.peg.225) and (390333.10.peg.680 or 390333.10.peg.225) | -
dihydrofolate reductase | 7,8-Dihydrofolate + NADP+ ⇌ Folate + NADPH | cytosol | - | 390333.10.peg.742 | -
Dihydrofolate Reductase | 7,8-Dihydrofolate + H+ + NADPH ⇌ NADP+ + 5,6,7,8-Tetrahydrofolate | cytosol | 1.5.1.3 | 390333.10.peg.742 | -
TetrahydrofolateL-glutamate gamma-ligase (ADP-forming) | ATP + L-glutamate(1-) + 5,6,7,8-Tetrahydrofolate → ADP + H+ + phosphate + Tetrahydrofolyl-[Glu](2) | cytosol | 6.3.2.17 | (390333.10.peg.680 or 390333.10.peg.225) and (390333.10.peg.680 or 390333.10.peg.225) | -
Formate-Tetrahydrofolate Ligase | ATP + Formate + 5,6,7,8-Tetrahydrofolate → 10-Formyltetrahydrofolate + ADP + phosphate | cytosol | - | 390333.10.peg.940 | -
Folylpolyglutamate Synthetase (10Fthf) | 10-Formyltetrahydrofolate + ATP + 4 L-glutamate(1-) → 10-formyltetrahydrofolate-[Glu](5) + ADP + 3 H2O + H+ + phosphate | cytosol | - | (390333.10.peg.680 or 390333.10.peg.225) and (390333.10.peg.680 or 390333.10.peg.225) | -
Methenyltetrahydrofolate Cyclohydrolase | H2O + 5,10-Methenyltetrahydrofolate ⇌ 10-Formyltetrahydrofolate + H+ | cytosol | 1.5.1.15, 3.5.4.9 | (390333.10.peg.1307 and 390333.10.peg.1307) or 390333.10.peg.940 | -
2-amino-4-hydroxy-6-hydroxymethyldihydropteridine diphosphokinase | 2-Amino-4-hydroxy-6-hydroxymethyl-7,8-dihydropteridine + ATP → 2-Amino-4-hydroxy-6-hydroxymethyl-7,8-dihydropteridine diphosphate + AMP + H+ | cytosol | - | 390333.10.peg.224 | -
dihydropteroate synthase | 2-Amino-4-hydroxy-6-hydroxymethyl-7,8-dihydropteridine diphosphate + 4-Aminobenzoate → Dihydropteroate + Diphosphate | cytosol | 2.5.1.15 | 390333.10.peg.226 | -
Meso-diaminopimelate D-dehydrogenase | meso-2,6-Diaminoheptanedioate + H2O + NADP+ ⇌ H+ + L-2-Amino-6-oxopimelate + NADPH + Ammonium | cytosol | - | - | -
5-Formethyltetrahydrofolate Cyclo-Ligase | 5-formyltetrahydrofolate(2-) + ATP → ADP + 5,10-Methenyltetrahydrofolate + phosphate | cytosol | 6.3.3.2 | 390333.10.peg.1359 or 390333.10.peg.1360 | -
Methylenetetrahydrofolate Dehydrogenase (NADP) | 5,10-Methylenetetrahydrofolate + NADP+ ⇌ 5,10-Methenyltetrahydrofolate + NADPH | cytosol | 1.5.1.5 | 390333.10.peg.1307 and 390333.10.peg.1307 | -
GTP 7, 8-8, 9-Dihydrolase | GTP + H2O → Formamidopyrimidine nucleoside triphosphate | cytosol | 3.5.4.16 | 390333.10.peg.224 | -
Formamidopyrimidine Nucleoside Triphosphate 7, 8-8, 9-Dihydrolase | Formamidopyrimidine nucleoside triphosphate + H2O → 2,5-Diaminopyrimidine nucleoside triphosphate + Formate + H+ | cytosol | 3.5.4.16 | 390333.10.peg.224 | -
GTP 7, 8-8, 9-Dihydrolase | 2,5-Diaminopyrimidine nucleoside triphosphate → 2,5-Diamino-6-(5-triphosphoryl-3,4-trihydroxy-2-oxopentyl)- amino-4-oxopyrimidine | cytosol | 3.5.4.16 | 390333.10.peg.224 | -
2-Amino-4-Hydroxy-6- (Erythro-1, 2, 3-Trihydroxypropyl) Dihydropteridine Triphosphate 7, 8-8, 9-Dihydrolase | 7,8-dihydroneopterin 3-triphosphate(4-) + H2O → 2,5-Diamino-6-(5-triphosphoryl-3,4-trihydroxy-2-oxopentyl)- amino-4-oxopyrimidine | cytosol | 3.5.4.16 | 390333.10.peg.224 | -
5-Methyltetrahydrofolate:NAD+ Oxidoreductase / Ec:1.5.1.20 | 5-Methyltetrahydrofolate + NAD+ ⇌ 2 H+ + 5,10-Methylenetetrahydrofolate + NADH | cytosol | - | - | -